Metabolic pathways - Pseudomonas ogarae F113 (part 2 of 11)
KEGG pathway pfe01100
Organism: Pseudomonas ogarae F113 (Prokaryotes > Bacteria > other Gammaproteobacteria > Pseudomonas)
Genes are placed on KEGG's reference pathway by orthology. The organism may not use every step.

[Tetrahydrofolate biosynthesis, GTP => THF (module M00126, complete in this genome)]
11. Dihydropteroate <=> Dihydrofolate. ATP + Dihydropteroate + L-Glutamate <=> ADP + Orthophosphate + Dihydrofolate (R02237, EC 6.3.2.12, 6.3.2.17). Catalysed by dihydrofolate synthase / folylpolyglutamate synthase: PSF113_1914.
12. Dihydrofolate <=> Tetrahydrofolate. Tetrahydrofolate + NAD+ <=> Dihydrofolate + NADH + H+ (R00936, EC 1.5.1.3). Catalysed by dihydrofolate reductase: folA (PSF113_5577); dihydromonapterin reductase / dihydrofolate reductase: folM (PSF113_4877). Alternatively: Tetrahydrofolate + NADP+ <=> Dihydrofolate + NADPH + H+ (R00939, EC 1.5.1.3). Catalysed by dihydrofolate reductase: folA; dihydromonapterin reductase / dihydrofolate reductase: folM.

[De novo purine biosynthesis, PRPP + glutamine => IMP (module M00048, complete in this genome)]
1. 5-Phospho-alpha-D-ribose 1-diphosphate + L-Glutamine <=> 5-Phosphoribosylamine. 5-Phosphoribosylamine + Diphosphate + L-Glutamate <=> L-Glutamine + 5-Phospho-alpha-D-ribose 1-diphosphate + H2O (R01072, EC 2.4.2.14). Catalysed by amidophosphoribosyltransferase: purF (PSF113_1917).
2. 5-Phosphoribosylamine <=> 5'-Phosphoribosylglycinamide. ATP + 5-Phosphoribosylamine + Glycine <=> ADP + Orthophosphate + 5'-Phosphoribosylglycinamide (R04144, EC 6.3.4.13). Catalysed by phosphoribosylamine---glycine ligase: purD (PSF113_0650).
3. 5'-Phosphoribosylglycinamide <=> 5'-Phosphoribosyl-N-formylglycinamide. 10-Formyltetrahydrofolate + 5'-Phosphoribosylglycinamide <=> Tetrahydrofolate + 5'-Phosphoribosyl-N-formylglycinamide (R04325, EC 2.1.2.2). Catalysed by phosphoribosylglycinamide formyltransferase 1: purN (PSF113_4419). Alternatively: Formate + ATP + 5'-Phosphoribosylglycinamide <=> ADP + Orthophosphate + 5'-Phosphoribosyl-N-formylglycinamide (R06974, EC 6.3.1.21). Catalysed by phosphoribosylglycinamide formyltransferase 2: purT (PSF113_4701).
4. 5'-Phosphoribosyl-N-formylglycinamide <=> 2-(Formamido)-N1-(5'-phosphoribosyl)acetamidine. ATP + 5'-Phosphoribosyl-N-formylglycinamide + L-Glutamine + H2O <=> ADP + Orthophosphate + 2-(Formamido)-N1-(5'-phosphoribosyl)acetamidine + L-Glutamate (R04463, EC 6.3.5.3). Catalysed by phosphoribosylformylglycinamidine synthase: purL (PSF113_4712).
5. 2-(Formamido)-N1-(5'-phosphoribosyl)acetamidine <=> Aminoimidazole ribotide. ATP + 2-(Formamido)-N1-(5'-phosphoribosyl)acetamidine <=> ADP + Orthophosphate + Aminoimidazole ribotide (R04208, EC 6.3.3.1). Catalysed by phosphoribosylformylglycinamidine cyclo-ligase: purM (PSF113_4418).
6. Aminoimidazole ribotide <=> 5-Carboxyamino-1-(5-phospho-D-ribosyl)imidazole. ATP + Aminoimidazole ribotide + HCO3- <=> ADP + Orthophosphate + 5-Carboxyamino-1-(5-phospho-D-ribosyl)imidazole (R07404, EC 6.3.4.18). Catalysed by 5-(carboxyamino)imidazole ribonucleotide synthase: purK (PSF113_0107).
7. 5-Carboxyamino-1-(5-phospho-D-ribosyl)imidazole <=> 1-(5-Phospho-D-ribosyl)-5-amino-4-imidazolecarboxylate (R07405, EC 5.4.99.18). Catalysed by 5-(carboxyamino)imidazole ribonucleotide mutase: purE (PSF113_0106).
8. 1-(5-Phospho-D-ribosyl)-5-amino-4-imidazolecarboxylate <=> 1-(5'-Phosphoribosyl)-5-amino-4-(N-succinocarboxamide)-imidazole. ATP + 1-(5-Phospho-D-ribosyl)-5-amino-4-imidazolecarboxylate + L-Aspartate <=> ADP + Orthophosphate + 1-(5'-Phosphoribosyl)-5-amino-4-(N-succinocarboxamide)-imidazole (R04591, EC 6.3.2.6). Catalysed by phosphoribosylaminoimidazole-succinocarboxamide synthase: purC (PSF113_1425).
9. 1-(5'-Phosphoribosyl)-5-amino-4-(N-succinocarboxamide)-imidazole <=> 1-(5'-Phosphoribosyl)-5-amino-4-imidazolecarboxamide. 1-(5'-Phosphoribosyl)-5-amino-4-(N-succinocarboxamide)-imidazole <=> Fumarate + 1-(5'-Phosphoribosyl)-5-amino-4-imidazolecarboxamide (R04559, EC 4.3.2.2). Catalysed by adenylosuccinate lyase: purB (PSF113_2164).
10. 1-(5'-Phosphoribosyl)-5-amino-4-imidazolecarboxamide <=> 1-(5'-Phosphoribosyl)-5-formamido-4-imidazolecarboxamide. 10-Formyltetrahydrofolate + 1-(5'-Phosphoribosyl)-5-amino-4-imidazolecarboxamide <=> Tetrahydrofolate + 1-(5'-Phosphoribosyl)-5-formamido-4-imidazolecarboxamide (R04560, EC 2.1.2.3). Catalysed by phosphoribosylaminoimidazolecarboxamide formyltransferase / IMP cyclohydrolase: PSF113_0651.
11. 1-(5'-Phosphoribosyl)-5-formamido-4-imidazolecarboxamide <=> IMP. IMP + H2O <=> 1-(5'-Phosphoribosyl)-5-formamido-4-imidazolecarboxamide (R01127, EC 3.5.4.10). Catalysed by phosphoribosylaminoimidazolecarboxamide formyltransferase / IMP cyclohydrolase: PSF113_0651.

[Pentose phosphate pathway (Pentose phosphate cycle) (module M00004, complete in this genome)]
1. beta-D-Glucose 6-phosphate <=> D-Glucono-1,5-lactone 6-phosphate. beta-D-Glucose 6-phosphate + NADP+ <=> D-Glucono-1,5-lactone 6-phosphate + NADPH + H+ (R02736, EC 1.1.1.363, 1.1.1.49). Catalysed by glucose-6-phosphate 1-dehydrogenase: PSF113_1290, PSF113_2674. Alternatively: beta-D-Glucose 6-phosphate + NAD+ <=> D-Glucono-1,5-lactone 6-phosphate + NADH + H+ (R10907, EC 1.1.1.363). Catalysed by glucose-6-phosphate 1-dehydrogenase: PSF113_1290, PSF113_2674.
2. D-Glucono-1,5-lactone 6-phosphate <=> 6-Phospho-D-gluconate. D-Glucono-1,5-lactone 6-phosphate + H2O <=> 6-Phospho-D-gluconate (R02035, EC 3.1.1.31). Catalysed by 6-phosphogluconolactonase: PSF113_1291; 6-phosphogluconolactonase: pggL (PSF113_3650).
3. 6-Phospho-D-gluconate <=> D-Ribulose 5-phosphate. 6-Phospho-D-gluconate + NADP+ <=> D-Ribulose 5-phosphate + CO2 + NADPH + H+ (R01528, EC 1.1.1.44). Catalysed by 6-phosphogluconate dehydrogenase: PSF113_2673. Alternatively: 6-Phospho-D-gluconate + NAD+ <=> D-Ribulose 5-phosphate + CO2 + NADH + H+ (R10221, EC 1.1.1.343). Catalysed by 6-phosphogluconate dehydrogenase: PSF113_2673.
4. D-Ribulose 5-phosphate <=> D-Xylulose 5-phosphate (R01529, EC 5.1.3.1). Catalysed by ribulose-phosphate 3-epimerase: rpe (PSF113_5342).
5. From the product of step 3: D-Ribulose 5-phosphate <=> D-Ribose 5-phosphate. D-Ribose 5-phosphate <=> D-Ribulose 5-phosphate (R01056, EC 5.3.1.6). Catalysed by ribose 5-phosphate isomerase A: rpiA (PSF113_0251).
6. D-Ribose 5-phosphate + D-Xylulose 5-phosphate <=> Sedoheptulose 7-phosphate + D-Glyceraldehyde 3-phosphate. Sedoheptulose 7-phosphate + D-Glyceraldehyde 3-phosphate <=> D-Ribose 5-phosphate + D-Xylulose 5-phosphate (R01641, EC 2.2.1.1). Catalysed by transketolase: tktA (PSF113_5487).
7. Sedoheptulose 7-phosphate + D-Glyceraldehyde 3-phosphate <=> D-Erythrose 4-phosphate + D-Fructose 6-phosphate (R08575, EC 2.2.1.2). Catalysed by transaldolase: PSF113_3956.
8. D-Erythrose 4-phosphate + D-Xylulose 5-phosphate <=> D-Fructose 6-phosphate + D-Glyceraldehyde 3-phosphate. D-Fructose 6-phosphate + D-Glyceraldehyde 3-phosphate <=> D-Erythrose 4-phosphate + D-Xylulose 5-phosphate (R01067, EC 2.2.1.1). Catalysed by transketolase: tktA.
9. D-Fructose 6-phosphate <=> alpha-D-Glucose 6-phosphate. alpha-D-Glucose 6-phosphate <=> D-Fructose 6-phosphate (R13199, EC 5.3.1.9). Catalysed by glucose-6-phosphate isomerase: pgi (PSF113_4997).
10. alpha-D-Glucose 6-phosphate <=> beta-D-Glucose 6-phosphate (R02739, EC 5.1.3.15, 5.3.1.9). Catalysed by glucose-6-phosphate 1-epimerase: PSF113_0110; glucose-6-phosphate isomerase: pgi.

[Valine/isoleucine biosynthesis, pyruvate => valine / 2-oxobutanoate => isoleucine (module M00019, complete in this genome)]
1. Pyruvate <=> (S)-2-Acetolactate. (S)-2-Acetolactate + CO2 <=> 2 Pyruvate (R00226, EC 2.2.1.6). Catalysed by acetolactate synthase I/II/III large subunit: PSF113_2486, PSF113_4672, ilvI (PSF113_4972); acetolactate synthase I/III small subunit: ilvH (PSF113_4971).
2. (S)-2-Acetolactate <=> 3-Hydroxy-3-methyl-2-oxobutanoic acid (R05071, EC 1.1.1.86). Catalysed by ketol-acid reductoisomerase: ilvC (PSF113_4970).
3. 3-Hydroxy-3-methyl-2-oxobutanoic acid => (R)-2,3-Dihydroxy-3-methylbutanoate. (R)-2,3-Dihydroxy-3-methylbutanoate + NADP+ <=> 3-Hydroxy-3-methyl-2-oxobutanoic acid + NADPH + H+ (R04440, EC 1.1.1.86). Catalysed by ketol-acid reductoisomerase: ilvC.
* Alternative to steps 2-3: (S)-2-Acetolactate => (R)-2,3-Dihydroxy-3-methylbutanoate. (R)-2,3-Dihydroxy-3-methylbutanoate + NADP+ <=> (S)-2-Acetolactate + NADPH + H+ (R04439, EC 1.1.1.86). Catalysed by ketol-acid reductoisomerase: ilvC.
4. (R)-2,3-Dihydroxy-3-methylbutanoate <=> 3-Methyl-2-oxobutanoic acid. (R)-2,3-Dihydroxy-3-methylbutanoate <=> 3-Methyl-2-oxobutanoic acid + H2O (R04441, EC 4.2.1.9). Catalysed by dihydroxy-acid dehydratase: ilvD (PSF113_5574).
5. 3-Methyl-2-oxobutanoic acid <=> L-Valine. L-Valine + 2-Oxoglutarate <=> 3-Methyl-2-oxobutanoic acid + L-Glutamate (R01214, EC 2.6.1.42). Catalysed by branched-chain amino acid aminotransferase: PSF113_2342.
6. New starting compound: 2-Oxobutanoate <=> (S)-2-Aceto-2-hydroxybutanoate. Pyruvate + 2-Oxobutanoate <=> (S)-2-Aceto-2-hydroxybutanoate + CO2 (R08648, EC 2.2.1.6). Catalysed by acetolactate synthase I/II/III large subunit: PSF113_2486, PSF113_4672, ilvI; acetolactate synthase I/III small subunit: ilvH.
7. (S)-2-Aceto-2-hydroxybutanoate <=> (R)-3-Hydroxy-3-methyl-2-oxopentanoate (R05069, EC 1.1.1.86). Catalysed by ketol-acid reductoisomerase: ilvC.
8. (R)-3-Hydroxy-3-methyl-2-oxopentanoate => (R)-2,3-Dihydroxy-3-methylpentanoate. (R)-2,3-Dihydroxy-3-methylpentanoate + NADP+ <=> (R)-3-Hydroxy-3-methyl-2-oxopentanoate + NADPH + H+ (R05068, EC 1.1.1.86). Catalysed by ketol-acid reductoisomerase: ilvC.
9. (R)-2,3-Dihydroxy-3-methylpentanoate <=> (S)-3-Methyl-2-oxopentanoic acid. (R)-2,3-Dihydroxy-3-methylpentanoate <=> (S)-3-Methyl-2-oxopentanoic acid + H2O (R05070, EC 4.2.1.9). Catalysed by dihydroxy-acid dehydratase: ilvD.
10. (S)-3-Methyl-2-oxopentanoic acid <=> L-Isoleucine. L-Isoleucine + 2-Oxoglutarate <=> (S)-3-Methyl-2-oxopentanoic acid + L-Glutamate (R02199, EC 2.6.1.42). Catalysed by branched-chain amino acid aminotransferase: PSF113_2342.

[Heme biosynthesis, plants and bacteria, glutamate => heme (module M00121, complete in this genome)]
1. L-Glutamate <=> L-Glutamyl-tRNA(Glu). tRNA(Glu) + L-Glutamate + ATP <=> L-Glutamyl-tRNA(Glu) + Diphosphate + AMP (R05578, EC 6.1.1.17). Catalysed by glutamyl-tRNA synthetase: gltX (PSF113_1892).
2. L-Glutamyl-tRNA(Glu) <=> (S)-4-Amino-5-oxopentanoate. L-Glutamyl-tRNA(Glu) + NADPH + H+ <=> (S)-4-Amino-5-oxopentanoate + tRNA(Glu) + NADP+ (R04109, EC 1.2.1.70). Catalysed by glutamyl-tRNA reductase: PSF113_4927.
3. (S)-4-Amino-5-oxopentanoate <=> 5-Aminolevulinate. 5-Aminolevulinate <=> (S)-4-Amino-5-oxopentanoate (R02272, EC 5.4.3.8). Catalysed by glutamate-1-semialdehyde 2,1-aminomutase: hemL (PSF113_5136).
4. 5-Aminolevulinate <=> Porphobilinogen. 2 5-Aminolevulinate <=> Porphobilinogen + 2 H2O (R00036, EC 4.2.1.24). Catalysed by porphobilinogen synthase: PSF113_3851, hemB (PSF113_5686).
5. Porphobilinogen <=> Hydroxymethylbilane. 4 Porphobilinogen + H2O <=> Hydroxymethylbilane + 4 Ammonia (R00084, EC 2.5.1.61). Catalysed by hydroxymethylbilane synthase: hemC (PSF113_5706).
6. Hydroxymethylbilane <=> Uroporphyrinogen III. Hydroxymethylbilane <=> Uroporphyrinogen III + H2O (R03165, EC 4.2.1.75). Catalysed by uroporphyrinogen III methyltransferase / synthase: hemX (PSF113_5705).
7. Uroporphyrinogen III <=> Coproporphyrinogen III. Uroporphyrinogen III <=> Coproporphyrinogen III + 4 CO2 (R03197, EC 4.1.1.37). Catalysed by uroporphyrinogen decarboxylase: hemE (PSF113_0434).
8. Coproporphyrinogen III <=> Protoporphyrinogen IX. Coproporphyrinogen III + Oxygen <=> Protoporphyrinogen IX + 2 CO2 + 2 H2O (R03220, EC 1.3.3.3). Catalysed by coproporphyrinogen III oxidase: hemF (PSF113_0068). Alternatively: Coproporphyrinogen III + 2 S-Adenosyl-L-methionine <=> Protoporphyrinogen IX + 2 CO2 + 2 L-Methionine + 2 5'-Deoxyadenosine (R06895, EC 1.3.98.3). Catalysed by oxygen-independent coproporphyrinogen III oxidase: PSF113_3001, PSF113_3002, PSF113_4016.
9. Protoporphyrinogen IX <=> Protoporphyrin. Protoporphyrinogen IX + 3 Acceptor <=> Protoporphyrin + 3 Reduced acceptor (R12605, EC 1.3.99.-). Catalysed by protoporphyrinogen IX oxidase: PSF113_5327.
10. Protoporphyrin <=> Heme. Protoporphyrin + Fe2+ <=> Heme + 2 H+ (R00310, EC 4.98.1.1). Catalysed by protoporphyrin/coproporphyrin ferrochelatase: PSF113_4914.

[Histidine biosynthesis, PRPP => histidine (module M00026, complete in this genome)]
1. 5-Phospho-alpha-D-ribose 1-diphosphate <=> 1-(5-Phospho-D-ribosyl)-ATP. 1-(5-Phospho-D-ribosyl)-ATP + Diphosphate <=> ATP + 5-Phospho-alpha-D-ribose 1-diphosphate (R01071, EC 2.4.2.17). Catalysed by ATP phosphoribosyltransferase: hisG (PSF113_0955); ATP phosphoribosyltransferase regulatory subunit: PSF113_0567.
2. 1-(5-Phospho-D-ribosyl)-ATP <=> Phosphoribosyl-AMP. 1-(5-Phospho-D-ribosyl)-ATP + H2O <=> Phosphoribosyl-AMP + Diphosphate (R04035, EC 3.6.1.31). Catalysed by phosphoribosyl-ATP pyrophosphohydrolase: PSF113_0402.
3. Phosphoribosyl-AMP <=> 5-(5-Phospho-D-ribosylaminoformimino)-1-(5-phosphoribosyl)-imidazole-4-carboxamide. Phosphoribosyl-AMP + H2O <=> 5-(5-Phospho-D-ribosylaminoformimino)-1-(5-phosphoribosyl)-imidazole-4-carboxamide (R04037, EC 3.5.4.19). Catalysed by phosphoribosyl-AMP cyclohydrolase: hisI (PSF113_0403).
4. 5-(5-Phospho-D-ribosylaminoformimino)-1-(5-phosphoribosyl)-imidazole-4-carboxamide <=> N-(5'-Phospho-D-1'-ribulosylformimino)-5-amino-1-(5''-phospho-D-ribosyl)-4-imidazolecarboxamide (R04640, EC 5.3.1.16). Catalysed by phosphoribosylformimino-5-aminoimidazole carboxamide ribotide isomerase: hisA (PSF113_0348).
5. N-(5'-Phospho-D-1'-ribulosylformimino)-5-amino-1-(5''-phospho-D-ribosyl)-4-imidazolecarboxamide <=> D-erythro-1-(Imidazol-4-yl)glycerol 3-phosphate. N-(5'-Phospho-D-1'-ribulosylformimino)-5-amino-1-(5''-phospho-D-ribosyl)-4-imidazolecarboxamide + L-Glutamine <=> D-erythro-1-(Imidazol-4-yl)glycerol 3-phosphate + 1-(5'-Phosphoribosyl)-5-amino-4-imidazolecarboxamide + L-Glutamate (R04558, EC 4.3.2.10). Catalysed by imidazole glycerol-phosphate synthase subunit HisF: hisF1 (PSF113_0349); imidazole glycerol-phosphate synthase subunit HisH: hisH1 (PSF113_0346).
6. D-erythro-1-(Imidazol-4-yl)glycerol 3-phosphate <=> 3-(Imidazol-4-yl)-2-oxopropyl phosphate. D-erythro-1-(Imidazol-4-yl)glycerol 3-phosphate <=> 3-(Imidazol-4-yl)-2-oxopropyl phosphate + H2O (R03457, EC 4.2.1.19). Catalysed by imidazoleglycerol-phosphate dehydratase: hisB (PSF113_0345).
7. 3-(Imidazol-4-yl)-2-oxopropyl phosphate <=> L-Histidinol phosphate. L-Histidinol phosphate + 2-Oxoglutarate <=> 3-(Imidazol-4-yl)-2-oxopropyl phosphate + L-Glutamate (R03243, EC 2.6.1.9). Catalysed by histidinol-phosphate aminotransferase: PSF113_0957, PSF113_1639.
8. L-Histidinol phosphate <=> L-Histidinol. L-Histidinol phosphate + H2O <=> L-Histidinol + Orthophosphate (R03013, EC 3.1.3.15). Catalysed by histidinol-phosphatase: PSF113_0248a, PSF113_4355.
9. L-Histidinol <=> L-Histidinal. L-Histidinol + NAD+ <=> L-Histidinal + NADH + H+ (R03012, EC 1.1.1.23). Catalysed by histidinol dehydrogenase: hisD (PSF113_0956).
10. L-Histidinal <=> L-Histidine. L-Histidinal + H2O + NAD+ <=> L-Histidine + NADH + H+ (R01163, EC 1.1.1.23). Catalysed by histidinol dehydrogenase: hisD.

[Lysine biosynthesis, succinyl-DAP pathway, aspartate => lysine (module M00016, complete in this genome)]
1. L-Aspartate <=> 4-Phospho-L-aspartate. ATP + L-Aspartate <=> ADP + 4-Phospho-L-aspartate (R00480, EC 2.7.2.4). Catalysed by aspartate kinase: lysC (PSF113_4479).
2. 4-Phospho-L-aspartate <=> L-Aspartate 4-semialdehyde. L-Aspartate 4-semialdehyde + Orthophosphate + NADP+ <=> 4-Phospho-L-aspartate + NADPH + H+ (R02291, EC 1.2.1.11). Catalysed by aspartate-semialdehyde dehydrogenase: asd (PSF113_1908), PSF113_5896.
3. L-Aspartate 4-semialdehyde <=> (2S,4S)-4-Hydroxy-2,3,4,5-tetrahydrodipicolinate. L-Aspartate 4-semialdehyde + Pyruvate <=> (2S,4S)-4-Hydroxy-2,3,4,5-tetrahydrodipicolinate + H2O (R10147, EC 4.3.3.7). Catalysed by 4-hydroxy-tetrahydrodipicolinate synthase: PSF113_1422, PSF113_2126, PSF113_2756a.
4. (2S,4S)-4-Hydroxy-2,3,4,5-tetrahydrodipicolinate <=> 2,3,4,5-Tetrahydrodipicolinate. 2,3,4,5-Tetrahydrodipicolinate + NAD+ + H2O <=> (2S,4S)-4-Hydroxy-2,3,4,5-tetrahydrodipicolinate + NADH + H+ (R04198, EC 1.17.1.8). Catalysed by 4-hydroxy-tetrahydrodipicolinate reductase: dapB (PSF113_0855). Alternatively: 2,3,4,5-Tetrahydrodipicolinate + NADP+ + H2O <=> (2S,4S)-4-Hydroxy-2,3,4,5-tetrahydrodipicolinate + NADPH + H+ (R04199, EC 1.17.1.8). Catalysed by 4-hydroxy-tetrahydrodipicolinate reductase: dapB.
5. 2,3,4,5-Tetrahydrodipicolinate <=> N-Succinyl-2-L-amino-6-oxoheptanedioate. Succinyl-CoA + 2,3,4,5-Tetrahydrodipicolinate + H2O <=> CoA + N-Succinyl-2-L-amino-6-oxoheptanedioate (R04365, EC 2.3.1.117). Catalysed by 2,3,4,5-tetrahydropyridine-2,6-dicarboxylate N-succinyltransferase: dapD (PSF113_1124).
6. N-Succinyl-2-L-amino-6-oxoheptanedioate <=> N-Succinyl-LL-2,6-diaminoheptanedioate. N-Succinyl-LL-2,6-diaminoheptanedioate + 2-Oxoglutarate <=> N-Succinyl-2-L-amino-6-oxoheptanedioate + L-Glutamate (R04475, EC 2.6.1.17). Catalysed by acetylornithine/N-succinyldiaminopimelate aminotransferase: PSF113_4825; N-succinyldiaminopimelate aminotransferase: PSF113_1130, PSF113_2910.
7. N-Succinyl-LL-2,6-diaminoheptanedioate <=> LL-2,6-Diaminoheptanedioate. N-Succinyl-LL-2,6-diaminoheptanedioate + H2O <=> Succinate + LL-2,6-Diaminoheptanedioate (R02734, EC 3.5.1.18). Catalysed by succinyl-diaminopimelate desuccinylase: PSF113_1120.
8. LL-2,6-Diaminoheptanedioate <=> meso-2,6-Diaminoheptanedioate (R02735, EC 5.1.1.7). Catalysed by diaminopimelate epimerase: PSF113_1871, PSF113_4084, dapF (PSF113_5718).
9. meso-2,6-Diaminoheptanedioate <=> L-Lysine. meso-2,6-Diaminoheptanedioate <=> L-Lysine + CO2 (R00451, EC 4.1.1.20). Catalysed by diaminopimelate decarboxylase: lysA (PSF113_5717).

[Methionine biosynthesis, aspartate => homoserine => methionine (module M00017, complete in this genome)]
1. L-Aspartate <=> 4-Phospho-L-aspartate. Reaction R00480 (lysC), as in step 1 of module M00016.
2. 4-Phospho-L-aspartate <=> L-Aspartate 4-semialdehyde. Reaction R02291 (asd, PSF113_5896), as in step 2 of module M00016.
3. L-Aspartate 4-semialdehyde <=> L-Homoserine. L-Homoserine + NAD+ <=> L-Aspartate 4-semialdehyde + NADH + H+ (R01773, EC 1.1.1.3). Catalysed by homoserine dehydrogenase: hom (PSF113_1064), PSF113_2760, PSF113_5198. Alternatively: L-Homoserine + NADP+ <=> L-Aspartate 4-semialdehyde + NADPH + H+ (R01775, EC 1.1.1.3). Catalysed by homoserine dehydrogenase: hom, PSF113_2760, PSF113_5198.
4. L-Homoserine <=> O-Succinyl-L-homoserine. Succinyl-CoA + L-Homoserine <=> CoA + O-Succinyl-L-homoserine (R01777, EC 2.3.1.46). Catalysed by homoserine O-acetyltransferase/O-succinyltransferase: metX (PSF113_5544).
5. O-Succinyl-L-homoserine <=> L-Cystathionine. O-Succinyl-L-homoserine + L-Cysteine <=> L-Cystathionine + Succinate (R03260, EC 2.5.1.48). Catalysed by cystathionine gamma-synthase: metZ (PSF113_5203).
6. From the product of step 3: L-Homoserine <=> O-Phospho-L-homoserine. ATP + L-Homoserine <=> ADP + O-Phospho-L-homoserine (R01771, EC 2.7.1.39). Catalysed by phosphoserine / homoserine phosphotransferase: thrH (PSF113_4062); homoserine kinase type II: thrB (PSF113_0034).
7. O-Phospho-L-homoserine <=> L-Cystathionine. Reaction R13363. No gene is listed for this step.
8. L-Cystathionine <=> L-Homocysteine. L-Cystathionine + H2O <=> L-Homocysteine + Ammonia + Pyruvate (R01286, EC 4.4.1.13). Catalysed by cysteine-S-conjugate beta-lyase: PSF113_2926.
9. L-Homocysteine <=> L-Methionine. 5-Methyltetrahydrofolate + L-Homocysteine <=> Tetrahydrofolate + L-Methionine (R00946, EC 2.1.1.13). Catalysed by 5-methyltetrahydrofolate--homocysteine methyltransferase: metH (PSF113_3245). Alternatively: 5-Methyltetrahydropteroyltri-L-glutamate + L-Homocysteine <=> Tetrahydropteroyltri-L-glutamate + L-Methionine (R04405, EC 2.1.1.14). Catalysed by 5-methyltetrahydropteroyltriglutamate--homocysteine methyltransferase: PSF113_4675.

[Cobalamin biosynthesis, cobyrinate a,c-diamide => cobalamin (module M00122, complete in this genome)]
1. Cob(II)yrinate a,c diamide <=> Adenosyl cobyrinate a,c diamide. 2 ATP + 2 Cob(II)yrinate a,c diamide + [Reduced NADPH---hemoprotein reductase] <=> 2 Triphosphate + 2 Adenosyl cobyrinate a,c diamide + [Oxidized NADPH---hemoprotein reductase] (R12184, EC 2.5.1.17). Catalysed by cob(I)alamin adenosyltransferase: pduO (PSF113_4632); cob(I)alamin adenosyltransferase: PSF113_4410.
2. Adenosyl cobyrinate a,c diamide <=> Adenosyl cobyrinate hexaamide. Adenosyl cobyrinate a,c diamide + 4 L-Glutamine + 4 ATP + 4 H2O <=> Adenosyl cobyrinate hexaamide + 4 L-Glutamate + 4 Orthophosphate + 4 ADP (R05225, EC 6.3.5.10). Catalysed by adenosylcobyric acid synthase: PSF113_4405.
3. Adenosyl cobyrinate hexaamide <=> Adenosyl cobinamide. ATP + Adenosyl cobyrinate hexaamide + (R)-1-Aminopropan-2-ol <=> ADP + Orthophosphate + Adenosyl cobinamide (R07302, EC 6.3.1.10). Catalysed by cobalamin biosynthesis protein CobC: PSF113_4406; adenosylcobinamide-phosphate synthase: PSF113_4407.
4. Adenosyl cobinamide <=> Adenosyl cobinamide phosphate. Adenosyl cobinamide + ATP <=> Adenosyl cobinamide phosphate + ADP (R05221, EC 2.7.1.156). Catalysed by adenosylcobinamide kinase / adenosylcobinamide-phosphate guanylyltransferase: PSF113_4404. Alternatively: Adenosyl cobinamide + GTP <=> Adenosyl cobinamide phosphate + GDP (R06558, EC 2.7.1.156). Catalysed by adenosylcobinamide kinase / adenosylcobinamide-phosphate guanylyltransferase: PSF113_4404.
* Alternative to steps 3-4: Adenosyl cobyrinate hexaamide <=> Adenosyl cobinamide phosphate. Adenosyl cobyrinate hexaamide + D-1-Aminopropan-2-ol O-phosphate + ATP <=> Adenosyl cobinamide phosphate + ADP + Orthophosphate (R06529, EC 6.3.1.10). Catalysed by cobalamin biosynthesis protein CobC: PSF113_4406; adenosylcobinamide-phosphate synthase: PSF113_4407.
5. Adenosyl cobinamide phosphate <=> Adenosine-GDP-cobinamide. Adenosyl cobinamide phosphate + GTP <=> Adenosine-GDP-cobinamide + Diphosphate (R05222, EC 2.7.7.62). Catalysed by adenosylcobinamide kinase / adenosylcobinamide-phosphate guanylyltransferase: PSF113_4404.
6. New starting compound: Dimethylbenzimidazole <=> N1-(5-Phospho-alpha-D-ribosyl)-5,6-dimethylbenzimidazole. Nicotinate D-ribonucleotide + Dimethylbenzimidazole <=> Nicotinate + N1-(5-Phospho-alpha-D-ribosyl)-5,6-dimethylbenzimidazole + H+ (R04148, EC 2.4.2.21). Catalysed by nicotinate-nucleotide--dimethylbenzimidazole phosphoribosyltransferase: PSF113_4403.
7. N1-(5-Phospho-alpha-D-ribosyl)-5,6-dimethylbenzimidazole <=> alpha-Ribazole. N1-(5-Phospho-alpha-D-ribosyl)-5,6-dimethylbenzimidazole + H2O <=> alpha-Ribazole + Orthophosphate (R04594, EC 3.1.3.73). Catalysed by alpha-ribazole phosphatase: PSF113_4402.
8. Adenosine-GDP-cobinamide + alpha-Ribazole <=> Cobamide coenzyme. Cobamide coenzyme + GMP <=> Adenosine-GDP-cobinamide + alpha-Ribazole (R05223, EC 2.7.8.26). Catalysed by adenosylcobinamide-GDP ribazoletransferase: PSF113_4401.

[Pimeloyl-ACP biosynthesis, BioC-BioH pathway, malonyl-ACP => pimeloyl-ACP (module M00572, complete in this genome)]
1. Malonyl-[acyl-carrier protein] <=> Malonyl-[acp] methyl ester. S-Adenosyl-L-methionine + Malonyl-[acyl-carrier protein] <=> S-Adenosyl-L-homocysteine + Malonyl-[acp] methyl ester (R09543, EC 2.1.1.197). Catalysed by malonyl-CoA O-methyltransferase: bioC (PSF113_5396).
2. Malonyl-[acp] methyl ester <=> 3-Ketoglutaryl-[acp] methyl ester. Malonyl-[acp] methyl ester + Malonyl-[acyl-carrier protein] <=> 3-Ketoglutaryl-[acp] methyl ester + CO2 + Acyl-carrier protein (R10115, EC 2.3.1.179, 2.3.1.41). Catalysed by 3-oxoacyl-[acyl-carrier-protein] synthase I: PSF113_0461, PSF113_2888, kasI; 3-oxoacyl-[acyl-carrier-protein] synthase II: PSF113_0458, PSF113_2733, PSF113_4145.
3. 3-Ketoglutaryl-[acp] methyl ester <=> 3-Hydroxyglutaryl-[acp] methyl ester. 3-Ketoglutaryl-[acp] methyl ester + NADPH + H+ <=> 3-Hydroxyglutaryl-[acp] methyl ester + NADP+ (R10116, EC 1.1.1.100). Catalysed by 3-oxoacyl-[acyl-carrier protein] reductase: PSF113_0272, PSF113_0459, PSF113_0675, PSF113_2535, PSF113_2891, PSF113_3367, verA, PSF113_4067, fabG, PSF113_4551.
4. 3-Hydroxyglutaryl-[acp] methyl ester <=> Enoylglutaryl-[acp] methyl ester. 3-Hydroxyglutaryl-[acp] methyl ester <=> Enoylglutaryl-[acp] methyl ester + H2O (R10117, EC 4.2.1.59). Catalysed by 3-hydroxyacyl-[acyl-carrier-protein] dehydratase: fabZ.
5. Enoylglutaryl-[acp] methyl ester <=> Glutaryl-[acp] methyl ester. Enoylglutaryl-[acp] methyl ester + NADPH + H+ <=> Glutaryl-[acp] methyl ester + NADP+ (R10118, EC 1.3.1.10). Catalysed by enoyl-[acyl-carrier protein] reductase I: fabI.
6. Glutaryl-[acp] methyl ester <=> 3-Ketopimeloyl-[acp] methyl ester. Glutaryl-[acp] methyl ester + Malonyl-[acyl-carrier protein] <=> 3-Ketopimeloyl-[acp] methyl ester + CO2 + Acyl-carrier protein (R10119, EC 2.3.1.179, 2.3.1.41). Catalysed by 3-oxoacyl-[acyl-carrier-protein] synthase I: PSF113_0461, PSF113_2888, kasI; 3-oxoacyl-[acyl-carrier-protein] synthase II: PSF113_0458, PSF113_2733, PSF113_4145.
7. 3-Ketopimeloyl-[acp] methyl ester <=> 3-Hydroxypimeloyl-[acp] methyl ester. 3-Ketopimeloyl-[acp] methyl ester + NADPH + H+ <=> 3-Hydroxypimeloyl-[acp] methyl ester + NADP+ (R10120, EC 1.1.1.100). Catalysed by 3-oxoacyl-[acyl-carrier protein] reductase: PSF113_0272, PSF113_0459, PSF113_0675, PSF113_2535, PSF113_2891, PSF113_3367, verA, PSF113_4067, fabG, PSF113_4551.
8. 3-Hydroxypimeloyl-[acp] methyl ester <=> Enoylpimeloyl-[acp] methyl ester. 3-Hydroxypimeloyl-[acp] methyl ester <=> Enoylpimeloyl-[acp] methyl ester + H2O (R10121, EC 4.2.1.59). Catalysed by 3-hydroxyacyl-[acyl-carrier-protein] dehydratase: fabZ.
9. Enoylpimeloyl-[acp] methyl ester <=> Pimeloyl-[acyl-carrier protein] methyl ester. Enoylpimeloyl-[acp] methyl ester + NADPH + H+ <=> Pimeloyl-[acyl-carrier protein] methyl ester + NADP+ (R10122, EC 1.3.1.10). Catalysed by enoyl-[acyl-carrier protein] reductase I: fabI.
10. Pimeloyl-[acyl-carrier protein] methyl ester <=> Pimeloyl-[acyl-carrier protein]. Pimeloyl-[acyl-carrier protein] methyl ester + H2O <=> Pimeloyl-[acyl-carrier protein] + Methanol (R09725, EC 3.1.1.85). Catalysed by pimeloyl-[acyl-carrier protein] methyl ester esterase: bioH (PSF113_5397).

[Riboflavin biosynthesis, plants and bacteria, GTP => riboflavin/FMN/FAD (module M00125, complete in this genome)]
1. GTP <=> 2,5-Diamino-6-(5-phospho-D-ribosylamino)pyrimidin-4(3H)-one. GTP + 4 H2O <=> Formate + 2,5-Diamino-6-(5-phospho-D-ribosylamino)pyrimidin-4(3H)-one + 2 Orthophosphate (R00425, EC 3.5.4.25). Catalysed by GTP cyclohydrolase II: ribA (PSF113_5232); 3,4-dihydroxy 2-butanone 4-phosphate synthase / GTP cyclohydrolase II: PSF113_2596, ribB (PSF113_5238).
2. 2,5-Diamino-6-(5-phospho-D-ribosylamino)pyrimidin-4(3H)-one <=> 5-Amino-6-(5'-phosphoribosylamino)uracil. 2,5-Diamino-6-(5-phospho-D-ribosylamino)pyrimidin-4(3H)-one + H2O <=> 5-Amino-6-(5'-phosphoribosylamino)uracil + Ammonia (R03459, EC 3.5.4.26). Catalysed by diaminohydroxyphosphoribosylaminopyrimidine deaminase / 5-amino-6-(5-phosphoribosylamino)uracil reductase: ribD (PSF113_5240).
3. 5-Amino-6-(5'-phosphoribosylamino)uracil <=> 5-Amino-6-(5'-phospho-D-ribitylamino)uracil. 5-Amino-6-(5'-phospho-D-ribitylamino)uracil + NADP+ <=> 5-Amino-6-(5'-phosphoribosylamino)uracil + NADPH + H+ (R03458, EC 1.1.1.193). Catalysed by diaminohydroxyphosphoribosylaminopyrimidine deaminase / 5-amino-6-(5-phosphoribosylamino)uracil reductase: ribD.
4. 5-Amino-6-(5'-phospho-D-ribitylamino)uracil <=> 5-Amino-6-(1-D-ribitylamino)uracil. 5-Amino-6-(5'-phospho-D-ribitylamino)uracil + H2O <=> 5-Amino-6-(1-D-ribitylamino)uracil + Orthophosphate (R07280, EC 3.1.3.104). Catalysed by FMN hydrolase / 5-amino-6-(5-phospho-D-ribitylamino)uracil phosphatase: PSF113_5721.
5. New starting compound: D-Ribulose 5-phosphate <=> L-3,4-Dihydroxybutan-2-one 4-phosphate. D-Ribulose 5-phosphate <=> L-3,4-Dihydroxybutan-2-one 4-phosphate + Formate (R07281, EC 4.1.99.12). Catalysed by 3,4-dihydroxy 2-butanone 4-phosphate synthase / GTP cyclohydrolase II: PSF113_2596, ribB.
